One subsystem of Gut microbiome atlas model msp_1981, a genome-scale metabolic model of Prevotella sp. UBA7263 & UBA7283 & RUG423 & RUG136 & RUG144 (metagenomic species pangenome msp_1981): 7 reactions.
The model file names no subsystems; reactions are grouped by the subsystem or pathway that their identifiers have in BiGG, VMH, KEGG or MetaCyc, so a group may be only a fragment of its pathway.

reaction | equation | compartment | EC | gene rule | PMID
ATP:pyridoxal 5'-phosphotransferase | ATP + Pyridoxal → ADP + Pyridoxal phosphate | cytosol | 2.7.1.35 | - | -
ATP:pyridoxal 5'-phosphotransferase | ATP + Pyridoxol → ADP + Pyridoxine phosphate | cytosol | 2.7.1.35 | - | -
ATP:pyridoxal 5'-phosphotransferase | ATP + PM → ADP + Pyridoxamine phosphate | cytosol | 2.7.1.35 | - | -
O-Phospho-4-hydroxy-L-threonine:2-oxoglutarate aminotransferase | 2-Oxoglutarate + 4-(Phosphonooxy)-threonine ⇌ L-Glutamate + 2-Oxo-3-hydroxy-4-phosphobutanoate | cytosol | 2.6.1.52 | - | -
O-Phospho-4-hydroxy-L-threonine phospho-lyase (adding water) | H2O + 4-(Phosphonooxy)-threonine → Phosphate + H+ + 4-Hydroxy-L-threonine | cytosol | 4.2.3.1 | - | -
NAD-dependent threonine 4-phosphate dehydrogenase | NAD + 4-(Phosphonooxy)-threonine ⇌ NADH + H+ + 2-Amino-3-oxo-4-phosphonooxybutyrate | cytosol | 1.1.1.262 | - | -
rxn05116 | H+ + 2-Amino-3-oxo-4-phosphonooxybutyrate → CO2 + 3-Amino-2-oxopropyl phosphate | cytosol | - | - | -

Subsystem: Vitamin B6 metabolism